Glyoxylate and dicarboxylate metabolism in Yersinia enterocolitica subsp palearctica YE 149
Subsystem of AGORA2 Yersinia enterocolitica subsp palearctica YE 149, a genome-scale metabolic model of Yersinia enterocolitica subsp palearctica YE 149, version 2.01. It holds 9 reactions and 18 genes.

reaction | equation | compartment | EC | gene rule | PMID
2H3OGL: 2-Hydroxy-3-oxoadipate glyoxylate-lyase (carboxylating) | 2-Hydroxy-3-oxoadipate + Carbon dioxide <=> 2-Oxoglutarate + glyoxylate + proton | cytosol | - | WP_005159264.1 or YE149_RS19285 | -
GLXO1: Glyoxylate Oxidase | glyoxylate + Water + Nicotinamide adenine dinucleotide => 2 proton + Nicotinamide adenine dinucleotide - reduced + oxalate(2-) | cytosol | - | WP_005157703.1 or WP_005162909.1 | -
GLXS: Glyoxylate synthase, reversible | Coenzyme A + proton + L-malate <=> Acetyl-CoA + glyoxylate + Water | cytosol | 2.3.3.9 | 1329365.3.2759_44.peg | -
GLYCLTDx: Glycolate dehydrogenase (NAD) | glyoxylate + proton + Nicotinamide adenine dinucleotide - reduced => glycolate + Nicotinamide adenine dinucleotide | cytosol | 1.1.1.26 | ((YE149_RS14750 or YE149_RS06705) and (YE149_RS14750 or YE149_RS06705)) or (YE149_RS06705 or YE149_RS14750) | -
GLYCLTDy: Glycolate Dehydrogenase (NADP) | glyoxylate + proton + Nicotinamide adenine dinucleotide phosphate - reduced => glycolate + Nicotinamide adenine dinucleotide phosphate | cytosol | 1.1.1.79 | (YE149_RS14750 or YE149_RS06705) and (YE149_RS06705 or YE149_RS14750) | -
FDH: Formate Dehydrogenase | Formate + Nicotinamide adenine dinucleotide => Carbon dioxide + Nicotinamide adenine dinucleotide - reduced | cytosol | 1.2.1.2 | YE149_RS15670 or (YE149_RS06595 or YE149_RS06590) or YE149_RS06580 or YE149_RS06585 or YE149_RS06600 | -
GLYCK2: Glycerate Kinase | ATP + D-glycerate => D-Glycerate 2-phosphate + ADP + proton | cytosol | 2.7.1.165, 2.7.1.31 | YE149_RS16530 or WP_005165910.1 | -
HPYRI: hydroxypyruvate isomerase | 3-hydroxypyruvate <=> 2-Hydroxy-3-oxopropanoate | cytosol | 5.3.1.22 | YE149_RS17295 | -
PGLYCP: Phosphoglycolate Phosphatase | 2-phosphonatoglycolate(3-) + Water => glycolate + hydrogenphosphate | cytosol | 3.1.3.18 | WP_005159711.1 or YE149_RS05740 | -